Glutathione metabolism in Bartonella henselae (strain ATCC 49882 / Houston 1)
Subsystem of Path2Models BMID000000140845, a genome-scale metabolic model of Bartonella henselae (strain ATCC 49882 / Houston 1). It holds 9 reactions and 9 genes.
The model assigns no subsystems; reactions are grouped by the KEGG pathway of their KEGG reaction, so a group may be only a fragment of its pathway. Arrows are two-way because the pipeline did not curate directions.

1. D-glucose-6-phosphate:NADP+ 1-oxidoreductase, EC 1.1.1.49
   H(+) + 6-O-phosphono-D-glucono-1,5-lactone + NADPH <-> NADP(+) + beta-D-glucose 6-phosphate(2-)  (intracellular)
   Genes: BH03910

2. Isocitrate:NADP+ oxidoreductase (decarboxylating), EC 1.1.1.42
   CO(2) + 2-oxoglutarate + NADPH <-> NADP(+) + isocitrate(3-)  (intracellular)
   Genes: BH10050

3. glutathione:NADP+ oxidoreductase, EC 1.6.4.2, 1.8.1.7
   H(+) + glutathione disulfide(2-) + NADPH <-> NADP(+) + 2 glutathione  (intracellular)
   Genes: BH06430

4. gamma-L-glutamyl-L-cysteine:glycine ligase (ADP-forming), EC 6.3.2.3
   H(+) + glutathione + ADP + phosphate <-> glycine + ATP + L-gamma-glutamyl-L-cysteinate(1-)  (intracellular)
   Genes: BH02420

5. L-glutamate:L-cysteine gamma-ligase (ADP-forming), EC 6.3.2.2
   H(+) + L-gamma-glutamyl-L-cysteinate(1-) + ADP + phosphate <-> ATP + L-cysteine zwitterion + L-glutamate  (intracellular)
   Genes: BH03970

6. L-cysteinylglycine dipeptidase, EC 3.4.11.1, 3.4.11.2, 3.4.11.23, 3.4.13.-, 3.4.13.18, 3.4.13.3
   H2O + L-cysteinylglycine <-> glycine + L-cysteine zwitterion  (intracellular)
   Genes: BH04840 or BH02040

7. R04951, EC 3.4.11.1, 3.4.11.2, 3.4.11.23, 3.4.13.-
   H2O + R-S-Cysteinylglycine <-> S-alkyl-L-cysteine + glycine  (intracellular)
   Genes: BH04840 or BH02040

8. RX:glutathione R-transferase, EC 2.5.1.18
   hexyl group + R-S-Glutathione <-> glutathione + RX  (intracellular)
   Genes: BH12430

9. L-ornithine carboxy-lyase (putrescine-forming), EC 4.1.1.17
   H(+) + L-ornithinium(1+) <-> putrescine + CO(2)  (intracellular)
   Genes: BH12730